Fatty acid metabolism - Ancylobacter novellus
KEGG pathway sno01212
Organism: Ancylobacter novellus (Prokaryotes > Bacteria > Alphaproteobacteria > Ancylobacter)
Projected from a reference pathway through KEGG orthologs, so not all of it need apply to this organism.
Class: Pathway map

## Fatty acid biosynthesis, elongation (module M00083, complete in this genome)
1) Acetyl-[acyl-carrier protein] + Malonyl-[acyl-carrier protein] => Acetoacetyl-[acp]. Acetyl-[acyl-carrier protein] + Malonyl-[acyl-carrier protein] <=> Acetoacetyl-[acp] + CO2 + Acyl-carrier protein (R04355, EC 2.3.1.179, 2.3.1.41). Catalysed by 3-oxoacyl-[acyl-carrier-protein] synthase I: Snov_0247; 3-oxoacyl-[acyl-carrier-protein] synthase II: Snov_0939, Snov_0940, Snov_1087.
2) Acetoacetyl-[acp] => (3R)-3-Hydroxybutanoyl-[acyl-carrier protein]. (3R)-3-Hydroxybutanoyl-[acyl-carrier protein] + NADP+ <=> Acetoacetyl-[acp] + NADPH + H+ (R04533, EC 1.1.1.100). Catalysed by 3-oxoacyl-[acyl-carrier protein] reductase: Snov_0174, Snov_0363, Snov_1085, Snov_1600, Snov_1730, Snov_4066, Snov_4265, Snov_4267.
3) (3R)-3-Hydroxybutanoyl-[acyl-carrier protein] => But-2-enoyl-[acyl-carrier protein]. (3R)-3-Hydroxybutanoyl-[acyl-carrier protein] <=> But-2-enoyl-[acyl-carrier protein] + H2O (R04428, EC 4.2.1.59). Catalysed by 3-hydroxyacyl-[acyl-carrier protein] dehydratase / trans-2-decenoyl-[acyl-carrier protein] isomerase: Snov_0246; 3-hydroxyacyl-[acyl-carrier-protein] dehydratase: Snov_0941, Snov_1829.
4) But-2-enoyl-[acyl-carrier protein] => Butyryl-[acp]. Butyryl-[acp] + NAD+ <=> But-2-enoyl-[acyl-carrier protein] + NADH + H+ (R04429, EC 1.3.1.9). Catalysed by enoyl-[acyl-carrier protein] reductase I: Snov_0248, Snov_0266, Snov_4212. Alternatively: Butyryl-[acp] + NADP+ <=> But-2-enoyl-[acyl-carrier protein] + NADPH + H+ (R04430, EC 1.3.1.10). Catalysed by enoyl-[acyl-carrier protein] reductase I: Snov_0248, Snov_0266, Snov_4212.
5) Butyryl-[acp] + Malonyl-[acyl-carrier protein] => 3-Oxohexanoyl-[acp]. Butyryl-[acp] + Malonyl-[acyl-carrier protein] <=> 3-Oxohexanoyl-[acp] + CO2 + Acyl-carrier protein (R04952, EC 2.3.1.179, 2.3.1.41). Catalysed by 3-oxoacyl-[acyl-carrier-protein] synthase I: Snov_0247; 3-oxoacyl-[acyl-carrier-protein] synthase II: Snov_0939, Snov_0940, Snov_1087.
6) 3-Oxohexanoyl-[acp] => (3R)-3-Hydroxyhexanoyl-[acyl-carrier protein]. (3R)-3-Hydroxyhexanoyl-[acyl-carrier protein] + NADP+ <=> 3-Oxohexanoyl-[acp] + NADPH + H+ (R04953, EC 1.1.1.100). Catalysed by 3-oxoacyl-[acyl-carrier protein] reductase: Snov_0174, Snov_0363, Snov_1085, Snov_1600, Snov_1730, Snov_4066, Snov_4265, Snov_4267.
7) (3R)-3-Hydroxyhexanoyl-[acyl-carrier protein] => trans-Hex-2-enoyl-[acp]. (3R)-3-Hydroxyhexanoyl-[acyl-carrier protein] <=> trans-Hex-2-enoyl-[acp] + H2O (R04954, EC 4.2.1.59). Catalysed by 3-hydroxyacyl-[acyl-carrier protein] dehydratase / trans-2-decenoyl-[acyl-carrier protein] isomerase: Snov_0246; 3-hydroxyacyl-[acyl-carrier-protein] dehydratase: Snov_0941, Snov_1829.
8) trans-Hex-2-enoyl-[acp] => Hexanoyl-[acp]. Hexanoyl-[acp] + NAD+ <=> trans-Hex-2-enoyl-[acp] + NADH + H+ (R04955, EC 1.3.1.9). Catalysed by enoyl-[acyl-carrier protein] reductase I: Snov_0248, Snov_0266, Snov_4212. Alternatively: Hexanoyl-[acp] + NADP+ <=> trans-Hex-2-enoyl-[acp] + NADPH + H+ (R04956, EC 1.3.1.10). Catalysed by enoyl-[acyl-carrier protein] reductase I: Snov_0248, Snov_0266, Snov_4212.
9) Hexanoyl-[acp] + Malonyl-[acyl-carrier protein] => 3-Oxooctanoyl-[acp]. Hexanoyl-[acp] + Malonyl-[acyl-carrier protein] <=> 3-Oxooctanoyl-[acp] + CO2 + Acyl-carrier protein (R04957, EC 2.3.1.179, 2.3.1.41). Catalysed by 3-oxoacyl-[acyl-carrier-protein] synthase I: Snov_0247; 3-oxoacyl-[acyl-carrier-protein] synthase II: Snov_0939, Snov_0940, Snov_1087.
10) 3-Oxooctanoyl-[acp] => (3R)-3-Hydroxyoctanoyl-[acyl-carrier protein]. (3R)-3-Hydroxyoctanoyl-[acyl-carrier protein] + NADP+ <=> 3-Oxooctanoyl-[acp] + NADPH + H+ (R04536, EC 1.1.1.100). Catalysed by 3-oxoacyl-[acyl-carrier protein] reductase: Snov_0174, Snov_0363, Snov_1085, Snov_1600, Snov_1730, Snov_4066, Snov_4265, Snov_4267.
11) (3R)-3-Hydroxyoctanoyl-[acyl-carrier protein] => trans-Oct-2-enoyl-[acp]. (3R)-3-Hydroxyoctanoyl-[acyl-carrier protein] <=> trans-Oct-2-enoyl-[acp] + H2O (R04537, EC 4.2.1.59). Catalysed by 3-hydroxyacyl-[acyl-carrier protein] dehydratase / trans-2-decenoyl-[acyl-carrier protein] isomerase: Snov_0246; 3-hydroxyacyl-[acyl-carrier-protein] dehydratase: Snov_0941, Snov_1829.
12) trans-Oct-2-enoyl-[acp] => Octanoyl-[acp]. Octanoyl-[acp] + NAD+ <=> trans-Oct-2-enoyl-[acp] + NADH + H+ (R04958, EC 1.3.1.9). Catalysed by enoyl-[acyl-carrier protein] reductase I: Snov_0248, Snov_0266, Snov_4212. Alternatively: Octanoyl-[acp] + NADP+ <=> trans-Oct-2-enoyl-[acp] + NADPH + H+ (R04959, EC 1.3.1.10). Catalysed by enoyl-[acyl-carrier protein] reductase I: Snov_0248, Snov_0266, Snov_4212.
13) Octanoyl-[acp] + Malonyl-[acyl-carrier protein] => 3-Oxodecanoyl-[acp]. Octanoyl-[acp] + Malonyl-[acyl-carrier protein] <=> 3-Oxodecanoyl-[acp] + CO2 + Acyl-carrier protein (R04960, EC 2.3.1.179, 2.3.1.41). Catalysed by 3-oxoacyl-[acyl-carrier-protein] synthase I: Snov_0247; 3-oxoacyl-[acyl-carrier-protein] synthase II: Snov_0939, Snov_0940, Snov_1087.
14) 3-Oxodecanoyl-[acp] => (3R)-3-Hydroxydecanoyl-[acyl-carrier protein]. (3R)-3-Hydroxydecanoyl-[acyl-carrier protein] + NADP+ <=> 3-Oxodecanoyl-[acp] + NADPH (R04534, EC 1.1.1.100). Catalysed by 3-oxoacyl-[acyl-carrier protein] reductase: Snov_0174, Snov_0363, Snov_1085, Snov_1600, Snov_1730, Snov_4066, Snov_4265, Snov_4267.
15) (3R)-3-Hydroxydecanoyl-[acyl-carrier protein] => trans-Dec-2-enoyl-[acp]. (3R)-3-Hydroxydecanoyl-[acyl-carrier protein] <=> trans-Dec-2-enoyl-[acp] + H2O (R04535, EC 4.2.1.59). Catalysed by 3-hydroxyacyl-[acyl-carrier protein] dehydratase / trans-2-decenoyl-[acyl-carrier protein] isomerase: Snov_0246; 3-hydroxyacyl-[acyl-carrier-protein] dehydratase: Snov_0941, Snov_1829.
16) trans-Dec-2-enoyl-[acp] => Decanoyl-[acp]. Decanoyl-[acp] + NAD+ <=> trans-Dec-2-enoyl-[acp] + NADH + H+ (R04961, EC 1.3.1.9). Catalysed by enoyl-[acyl-carrier protein] reductase I: Snov_0248, Snov_0266, Snov_4212. Alternatively: Decanoyl-[acp] + NADP+ <=> trans-Dec-2-enoyl-[acp] + NADPH + H+ (R04962, EC 1.3.1.10). Catalysed by enoyl-[acyl-carrier protein] reductase I: Snov_0248, Snov_0266, Snov_4212.
17) Decanoyl-[acp] + Malonyl-[acyl-carrier protein] => 3-Oxododecanoyl-[acp]. Decanoyl-[acp] + Malonyl-[acyl-carrier protein] <=> 3-Oxododecanoyl-[acp] + CO2 + Acyl-carrier protein (R04963, EC 2.3.1.179, 2.3.1.41). Catalysed by 3-oxoacyl-[acyl-carrier-protein] synthase I: Snov_0247; 3-oxoacyl-[acyl-carrier-protein] synthase II: Snov_0939, Snov_0940, Snov_1087.
18) 3-Oxododecanoyl-[acp] => (3R)-3-Hydroxydodecanoyl-[acyl-carrier protein]. (3R)-3-Hydroxydodecanoyl-[acyl-carrier protein] + NADP+ <=> 3-Oxododecanoyl-[acp] + NADPH + H+ (R04964, EC 1.1.1.100). Catalysed by 3-oxoacyl-[acyl-carrier protein] reductase: Snov_0174, Snov_0363, Snov_1085, Snov_1600, Snov_1730, Snov_4066, Snov_4265, Snov_4267.
19) (3R)-3-Hydroxydodecanoyl-[acyl-carrier protein] => trans-Dodec-2-enoyl-[acp]. (3R)-3-Hydroxydodecanoyl-[acyl-carrier protein] <=> trans-Dodec-2-enoyl-[acp] + H2O (R04965, EC 4.2.1.59). Catalysed by 3-hydroxyacyl-[acyl-carrier protein] dehydratase / trans-2-decenoyl-[acyl-carrier protein] isomerase: Snov_0246; 3-hydroxyacyl-[acyl-carrier-protein] dehydratase: Snov_0941, Snov_1829.
20) trans-Dodec-2-enoyl-[acp] => Dodecanoyl-[acyl-carrier protein]. Dodecanoyl-[acyl-carrier protein] + NAD+ <=> trans-Dodec-2-enoyl-[acp] + NADH + H+ (R04724, EC 1.3.1.9). Catalysed by enoyl-[acyl-carrier protein] reductase I: Snov_0248, Snov_0266, Snov_4212. Alternatively: Dodecanoyl-[acyl-carrier protein] + NADP+ <=> trans-Dodec-2-enoyl-[acp] + NADPH + H+ (R04725, EC 1.3.1.10). Catalysed by enoyl-[acyl-carrier protein] reductase I: Snov_0248, Snov_0266, Snov_4212.
21) Dodecanoyl-[acyl-carrier protein] + Malonyl-[acyl-carrier protein] => 3-Oxotetradecanoyl-[acp]. Dodecanoyl-[acyl-carrier protein] + Malonyl-[acyl-carrier protein] <=> 3-Oxotetradecanoyl-[acp] + CO2 + Acyl-carrier protein (R04726, EC 2.3.1.179, 2.3.1.41). Catalysed by 3-oxoacyl-[acyl-carrier-protein] synthase I: Snov_0247; 3-oxoacyl-[acyl-carrier-protein] synthase II: Snov_0939, Snov_0940, Snov_1087.
22) 3-Oxotetradecanoyl-[acp] => (3R)-3-Hydroxytetradecanoyl-[acyl-carrier protein]. (3R)-3-Hydroxytetradecanoyl-[acyl-carrier protein] + NADP+ <=> 3-Oxotetradecanoyl-[acp] + NADPH + H+ (R04566, EC 1.1.1.100). Catalysed by 3-oxoacyl-[acyl-carrier protein] reductase: Snov_0174, Snov_0363, Snov_1085, Snov_1600, Snov_1730, Snov_4066, Snov_4265, Snov_4267.
23) (3R)-3-Hydroxytetradecanoyl-[acyl-carrier protein] => trans-Tetradec-2-enoyl-[acp]. (3R)-3-Hydroxytetradecanoyl-[acyl-carrier protein] <=> trans-Tetradec-2-enoyl-[acp] + H2O (R04568, EC 4.2.1.59). Catalysed by 3-hydroxyacyl-[acyl-carrier protein] dehydratase / trans-2-decenoyl-[acyl-carrier protein] isomerase: Snov_0246; 3-hydroxyacyl-[acyl-carrier-protein] dehydratase: Snov_0941, Snov_1829.
24) trans-Tetradec-2-enoyl-[acp] => Tetradecanoyl-[acp]. Tetradecanoyl-[acp] + NAD+ <=> trans-Tetradec-2-enoyl-[acp] + NADH + H+ (R04966, EC 1.3.1.9). Catalysed by enoyl-[acyl-carrier protein] reductase I: Snov_0248, Snov_0266, Snov_4212. Alternatively: Tetradecanoyl-[acp] + NADP+ <=> trans-Tetradec-2-enoyl-[acp] + NADPH + H+ (R04967, EC 1.3.1.10). Catalysed by enoyl-[acyl-carrier protein] reductase I: Snov_0248, Snov_0266, Snov_4212.
25) Tetradecanoyl-[acp] + Malonyl-[acyl-carrier protein] => 3-Oxohexadecanoyl-[acp]. Tetradecanoyl-[acp] + Malonyl-[acyl-carrier protein] <=> 3-Oxohexadecanoyl-[acp] + CO2 + Acyl-carrier protein (R04968, EC 2.3.1.179, 2.3.1.41). Catalysed by 3-oxoacyl-[acyl-carrier-protein] synthase I: Snov_0247; 3-oxoacyl-[acyl-carrier-protein] synthase II: Snov_0939, Snov_0940, Snov_1087.
26) 3-Oxohexadecanoyl-[acp] => (3R)-3-Hydroxypalmitoyl-[acyl-carrier protein]. (3R)-3-Hydroxypalmitoyl-[acyl-carrier protein] + NADP+ <=> 3-Oxohexadecanoyl-[acp] + NADPH + H+ (R04543, EC 1.1.1.100). Catalysed by 3-oxoacyl-[acyl-carrier protein] reductase: Snov_0174, Snov_0363, Snov_1085, Snov_1600, Snov_1730, Snov_4066, Snov_4265, Snov_4267.
27) (3R)-3-Hydroxypalmitoyl-[acyl-carrier protein] => trans-Hexadec-2-enoyl-[acp]. (3R)-3-Hydroxypalmitoyl-[acyl-carrier protein] <=> trans-Hexadec-2-enoyl-[acp] + H2O (R04544, EC 4.2.1.59). Catalysed by 3-hydroxyacyl-[acyl-carrier protein] dehydratase / trans-2-decenoyl-[acyl-carrier protein] isomerase: Snov_0246; 3-hydroxyacyl-[acyl-carrier-protein] dehydratase: Snov_0941, Snov_1829.
28) trans-Hexadec-2-enoyl-[acp] => Hexadecanoyl-[acp]. Hexadecanoyl-[acp] + NAD+ <=> trans-Hexadec-2-enoyl-[acp] + NADH + H+ (R04969, EC 1.3.1.9). Catalysed by enoyl-[acyl-carrier protein] reductase I: Snov_0248, Snov_0266, Snov_4212. Alternatively: Hexadecanoyl-[acp] + NADP+ <=> trans-Hexadec-2-enoyl-[acp] + NADPH + H+ (R04970, EC 1.3.1.10). Catalysed by enoyl-[acyl-carrier protein] reductase I: Snov_0248, Snov_0266, Snov_4212.

## Fatty acid biosynthesis, initiation (module M00082, partly present)
1) Acetyl-CoA => Malonyl-CoA. ATP + Acetyl-CoA + HCO3- <=> ADP + Orthophosphate + Malonyl-CoA (R00742, EC 6.4.1.2). Catalysed by acetyl-CoA carboxylase, biotin carboxylase subunit: Snov_1324, Snov_1574; acetyl-CoA carboxylase carboxyl transferase subunit alpha: Snov_2793; acetyl-CoA carboxylase carboxyl transferase subunit beta: Snov_3923.
2) Malonyl-CoA => Malonyl-[acyl-carrier protein]. Malonyl-CoA + Acyl-carrier protein <=> CoA + Malonyl-[acyl-carrier protein] (R01626, EC 2.3.1.39). Catalysed by [acyl-carrier-protein] S-malonyltransferase: Snov_1084, Snov_1213.
3) From the substrate of step 1: Acetyl-CoA => Acetyl-[acyl-carrier protein]. Reaction R01624. No gene is listed for this step.
4) Acetyl-[acyl-carrier protein] + Malonyl-[acyl-carrier protein] => Acetoacetyl-[acp]. Reaction R04355 (Snov_0247, Snov_0939, Snov_0940, Snov_1087), as in step 1 of module M00083.
Alternative to steps 3-4: Acetyl-CoA + Malonyl-[acyl-carrier protein] => Acetoacetyl-[acp]. Acetyl-CoA + Malonyl-[acyl-carrier protein] <=> Acetoacetyl-[acp] + CoA + CO2 (R10707, EC 2.3.1.180). Catalysed by 3-oxoacyl-[acyl-carrier-protein] synthase III: Snov_1665.

## Further reactions
trans-Hexadec-2-enoyl-CoA <=> (S)-3-Hydroxyhexadecanoyl-CoA. (S)-3-Hydroxyhexadecanoyl-CoA <=> trans-Hexadec-2-enoyl-CoA + H2O (R04738, EC 4.2.1.17). Catalysed by enoyl-CoA hydratase: Snov_0580.
trans-Tetradec-2-enoyl-CoA <=> (S)-3-Hydroxytetradecanoyl-CoA. (S)-3-Hydroxytetradecanoyl-CoA <=> trans-Tetradec-2-enoyl-CoA + H2O (R04740, EC 4.2.1.17). Catalysed by enoyl-CoA hydratase: Snov_0580.
2-trans-Dodecenoyl-CoA <=> (S)-3-Hydroxydodecanoyl-CoA. (S)-3-Hydroxydodecanoyl-CoA <=> 2-trans-Dodecenoyl-CoA + H2O (R04170, EC 4.2.1.17). Catalysed by enoyl-CoA hydratase: Snov_0580.
trans-Dec-2-enoyl-CoA <=> (S)-Hydroxydecanoyl-CoA. (S)-Hydroxydecanoyl-CoA <=> trans-Dec-2-enoyl-CoA + H2O (R04744, EC 4.2.1.17). Catalysed by enoyl-CoA hydratase: Snov_0580.
trans-Oct-2-enoyl-CoA <=> (S)-3-Hydroxyoctanoyl-CoA. (S)-3-Hydroxyoctanoyl-CoA <=> trans-Oct-2-enoyl-CoA + H2O (R04746, EC 4.2.1.17). Catalysed by enoyl-CoA hydratase: Snov_0580.
trans-Hex-2-enoyl-CoA <=> (S)-Hydroxyhexanoyl-CoA. (S)-Hydroxyhexanoyl-CoA <=> trans-Hex-2-enoyl-CoA + H2O (R04749, EC 4.2.1.17). Catalysed by enoyl-CoA hydratase: Snov_0580.
3-Oxohexanoyl-CoA <=> Butanoyl-CoA + Acetyl-CoA. Acetyl-CoA + Butanoyl-CoA <=> CoA + 3-Oxohexanoyl-CoA (R01177, EC 2.3.1.9). Catalysed by acetyl-CoA C-acetyltransferase: Snov_0482, Snov_2737.
Crotonoyl-CoA <=> (S)-3-Hydroxybutanoyl-CoA. (S)-3-Hydroxybutanoyl-CoA <=> Crotonoyl-CoA + H2O (R03026, EC 4.2.1.17). Catalysed by enoyl-CoA hydratase: Snov_0580.
Acetoacetyl-CoA <=> Acetyl-CoA. 2 Acetyl-CoA <=> CoA + Acetoacetyl-CoA (R00238, EC 2.3.1.9). Catalysed by acetyl-CoA C-acetyltransferase: Snov_0482, Snov_2737.
Hexadecanoyl-[acp] => 3-Oxostearoyl-[acp]. Hexadecanoyl-[acp] + Malonyl-[acyl-carrier protein] <=> 3-Oxostearoyl-[acp] + Acyl-carrier protein + CO2 (R07762, EC 2.3.1.179, 2.3.1.41). Catalysed by 3-oxoacyl-[acyl-carrier-protein] synthase I: Snov_0247; 3-oxoacyl-[acyl-carrier-protein] synthase II: Snov_0939, Snov_0940, Snov_1087.
3-Oxostearoyl-[acp] => (3R)-3-Hydroxyoctadecanoyl-[acyl-carrier protein]. 3-Oxostearoyl-[acp] + NADPH + H+ <=> (3R)-3-Hydroxyoctadecanoyl-[acyl-carrier protein] + NADP+ (R07763, EC 1.1.1.100). Catalysed by 3-oxoacyl-[acyl-carrier protein] reductase: Snov_0174, Snov_0363, Snov_1085, Snov_1600, Snov_1730, Snov_4066, Snov_4265, Snov_4267.
(3R)-3-Hydroxyoctadecanoyl-[acyl-carrier protein] => (2E)-Octadecenoyl-[acp]. (3R)-3-Hydroxyoctadecanoyl-[acyl-carrier protein] <=> (2E)-Octadecenoyl-[acp] + H2O (R07764, EC 2.3.1.-, 4.2.1.-). Catalysed by 3-hydroxyacyl-[acyl-carrier-protein] dehydratase: Snov_0941, Snov_1829.
(2E)-Octadecenoyl-[acp] => Octadecanoyl-[acyl-carrier protein]. (2E)-Octadecenoyl-[acp] + NADH + H+ <=> Octadecanoyl-[acyl-carrier protein] + NAD+ (R07765, EC 1.3.1.9). Catalysed by enoyl-[acyl-carrier protein] reductase I: Snov_0248, Snov_0266, Snov_4212.

## Modules complete in this genome
Fatty acid biosynthesis, elongation (M00083)
